# Cardiolipin Biosynthesis CL(a-13:0/14:0/24:0/24:0) (SMP0309417)

Organism: Mus musculus
Category: Metabolite Pathway / Metabolic

## Summary
Cardiolipin (CL) is an important component of the inner mitochondrial membrane where it constitutes about 20% of the total lipid composition. It is essential for the optimal function of numerous enzymes that are involved in mitochondrial energy metabolism (Wikipedia). Cardiolipin biosynthesis occurs mainly in the mitochondria, but there also exists an alternative synthesis route for CDP-diacylglycerol that takes place in the endoplasmic reticulum. This second route may supplement this pathway. All membrane-localized enzymes are coloured dark green in the image. First, dihydroxyacetone phosphate (or glycerone phosphate) from glycolysis is used by the cytosolic enzyme glycerol-3-phosphate dehydrogenase [NAD(+)] to synthesize sn-glycerol 3-phosphate. Second, the mitochondrial outer membrane enzyme glycerol-3-phosphate acyltransferase esterifies an acyl-group to the sn-1 position of sn-glycerol 3-phosphate to form 1-acyl-sn-glycerol 3-phosphate (lysophosphatidic acid or LPA). Third, the enzyme 1-acyl-sn-glycerol-3-phosphate acyltransferase converts LPA into phosphatidic acid (PA or 1,2-diacyl-sn-glycerol 3-phosphate) by esterifying an acyl-group to the sn-2 position of the glycerol backbone. PA is then transferred to the inner mitochondrial membrane to continue cardiolipin synthesis. Fourth, magnesium-dependent phosphatidate cytidylyltransferase catalyzes the conversion of PA into CDP-diacylglycerol. Fifth, CDP-diacylglycerol--glycerol-3-phosphate 3-phosphatidyltransferase synthesizes phosphatidylglycerophosphate (PGP). Sixth, phosphatidylglycerophosphatase and protein-tyrosine phosphatase dephosphorylates PGP to form phosphatidylglycerol (PG). Last, cardiolipin synthase catalyzes the synthesis of cardiolipin by transferring a phosphatidyl group from a second CDP-diacylglycerol to PG. It requires a divalent metal cation cofactor.

## References
PMID 3027100, PMID 3755721, PMID 3015943, PMID 1721057, PMID 16682971, PMID 16141072